Cardiolipin Biosynthesis CL(a-13:0/i-13:0/18:2(9Z,11Z)/i-24:0)[rac] (SMP0556298, PW587872)

Organism: Bos taurus
Category: Metabolite Pathway / Metabolic
Propagated by homology from SMP0379236

Summary:
Cardiolipin (CL) is an important component of the inner mitochondrial membrane where it constitutes about 20% of the total lipid composition. It is essential for the optimal function of numerous enzymes that are involved in mitochondrial energy metabolism (Wikipedia). Cardiolipin biosynthesis occurs mainly in the mitochondria, but there also exists an alternative synthesis route for CDP-diacylglycerol that takes place in the endoplasmic reticulum. This second route may supplement this pathway. All membrane-localized enzymes are coloured dark green in the image. First, dihydroxyacetone phosphate (or glycerone phosphate) from glycolysis is used by the cytosolic enzyme glycerol-3-phosphate dehydrogenase [NAD(+)] to synthesize sn-glycerol 3-phosphate. Second, the mitochondrial outer membrane enzyme glycerol-3-phosphate acyltransferase esterifies an acyl-group to the sn-1 position of sn-glycerol 3-phosphate to form 1-acyl-sn-glycerol 3-phosphate (lysophosphatidic acid or LPA). Third, the enzyme 1-acyl-sn-glycerol-3-phosphate acyltransferase converts LPA into phosphatidic acid (PA or 1,2-diacyl-sn-glycerol 3-phosphate) by esterifying an acyl-group to the sn-2 position of the glycerol backbone. PA is then transferred to the inner mitochondrial membrane to continue cardiolipin synthesis. Fourth, magnesium-dependent phosphatidate cytidylyltransferase catalyzes the conversion of PA into CDP-diacylglycerol. Fifth, CDP-diacylglycerol--glycerol-3-phosphate 3-phosphatidyltransferase synthesizes phosphatidylglycerophosphate (PGP). Sixth, phosphatidylglycerophosphatase and protein-tyrosine phosphatase dephosphorylates PGP to form phosphatidylglycerol (PG). Last, cardiolipin synthase catalyzes the synthesis of cardiolipin by transferring a phosphatidyl group from a second CDP-diacylglycerol to PG. It requires a divalent metal cation cofactor.

Reactions among these elements:
1. Dihydroxyacetone phosphate + NADH => Glycerol 3-phosphate + NAD; catalyst: Glycerol-3-phosphate dehydrogenase [NAD(+)], cytoplasmic (GPD1)
2. Anteisotridecanoyl-CoA + Glycerol 3-phosphate => Coenzyme A + LysoPA(a-13:0/0:0); catalyst: Glycerol-3-phosphate acyltransferase
3. LysoPA(a-13:0/0:0) + Isotridecanoyl-CoA => PA(a-13:0/i-13:0) + Coenzyme A; catalyst: 1-Acyl-sn-glycerol-3-phosphate acyltransferase epsilon
4. Cytidine triphosphate + PA(a-13:0/i-13:0) => Pyrophosphate + CDP-DG(a-13:0/i-13:0); catalyst: Phosphatidate cytidylyltransferase 2
5. CDP-DG(a-13:0/i-13:0) + Glycerol 3-phosphate => PGP(a-13:0/i-13:0) + Cytidine monophosphate; catalyst: CDP-diacylglycerol--glycerol-3-phosphate 3-phosphatidyltransferase, mitochondrial

Proteins:
Glycerol-3-phosphate dehydrogenase [NAD(+)], cytoplasmic (GPD1, Q5EA88); Glycerol-3-phosphate dehydrogenase [NAD(+)], cytoplasmic (GPD1, Q2HJE6); Phosphatidate cytidylyltransferase 2 (CDS2, A0JNC1); CDP-diacylglycerol--glycerol-3-phosphate 3-phosphatidyltransferase, mitochondrial (PGS1, Q2KJ28); Glycerol-3-phosphate acyltransferase; 1-Acyl-sn-glycerol-3-phosphate acyltransferase epsilon; Phosphatidylglycerophosphatase and protein-tyrosine phosphatase 1; Cardiolipin synthase

Genes in the diagram:
GPAM, AGPAT4, PTPMT1, CRLS1

Metabolites:
Anteisotridecanoyl-CoA; CDP-DG(18:2(9Z,11Z)/i-24:0); CDP-DG(a-13:0/i-13:0); Coenzyme A; Cytidine monophosphate; Cytidine triphosphate; Dihydroxyacetone phosphate; Glycerol 3-phosphate; Hydrogen Ion; Isotridecanoyl-CoA; LysoPA(a-13:0/0:0); NAD; NADH; PA(a-13:0/i-13:0); PG(16:0/16:0); PGP(a-13:0/i-13:0); Phosphate; Pyrophosphate; Water

References:
PMID 16305752, PMID 16276094, PMID 19393038